16bestgem Phaeodactylum tricornutum: folate transformations I
Organism: Phaeodactylum tricornutum
10 reactions and 22 genes.

reaction | equation | compartment | EC | gene rule | PMID
1.5.1.20-RXN: 5-methyltetrahydrofolate:NAD+ oxidoreductase | a 5-methyltetrahydrofolate + NAD(P)+ ⇌ a 5,10-methylenetetrahydrofolate + NAD(P)H + H+ | cytosol | - | (PHATRDRAFT_28431) or (PHATRDRAFT_30471) or (PHATRDRAFT_44610) | -
1.5.1.15-RXN: 5,10-methylenetetrahydrofolate:NAD+ oxidoreductase | a 5,10-methylenetetrahydrofolate + NAD+ → a 5,10-methenyltetrahydrofolate + NADH | cytosol | - | (PHATR_28181 and PHATRDRAFT_4402) or (PHATRDRAFT_4402) or (PHATRDRAFT_34672) or (PHATRDRAFT_49229) | -
METHENYLTHFCYCLOHYDRO-RXN: 5,10-Methenyltetrahydrofolate 5-hydrolase(decyclizing) | a 5,10-methenyltetrahydrofolate + H2O ⇌ an N10-formyltetrahydrofolate + H+ | cytosol | - | (PHATRDRAFT_49229) or (PHATRDRAFT_23623) or (PHATRDRAFT_34672) | -
FORMYLTHFDEFORMYL-RXN: formyltetrahydrofolate deformylase | an N10-formyltetrahydrofolate + H2O → a tetrahydrofolate + formate + H+ | cytosol | - | (PHATRDRAFT_12031 and PHATRDRAFT_44906) or (PHATRDRAFT_12031) or (PHATRDRAFT_44906) | -
FORMATETHFLIG-RXN: fomate-tetrahydrofolate ligase | a tetrahydrofolate + ATP + formate → an N10-formyltetrahydrofolate + ADP + phosphate | cytosol | - | PHATRDRAFT_49229 | -
GCVMULTI-RXN: glycine decarboxylase p- protein | glycine + a tetrahydrofolate + NAD+ ⇌ ammonium + CO2 + NADH + a 5,10-methylenetetrahydrofolate | cytosol | - | (PHATRDRAFT_32847) or (PHATRDRAFT_bd521) or (PHATR_13235) or (PHATRDRAFT_22187) or (PHATRDRAFT_56477) | -
GLYOHMETRANS-RXN: serine hydroxymethyltransferase | L-serine + a tetrahydrofolate ⇌ H2O + glycine + a 5,10-methylenetetrahydrofolate | cytosol | - | (PHATRDRAFT_54015 and PHATRDRAFT_8717) or (PHATR_18665) or (PHATRDRAFT_8717) or (PHATRDRAFT_54015) | -
METHYLENETHFDEHYDROG-NADP-RXN: 5,10-methylenetetrahydrofolate:NADP+ oxidoreductase | a 5,10-methylenetetrahydrofolate + NADP+ ⇌ a 5,10-methenyltetrahydrofolate + NADPH | cytosol | - | (PHATRDRAFT_49229) or (PHATR_28181 and PHATRDRAFT_4402) or (PHATRDRAFT_23623) or (PHATR_28181) | -
5-FORMYL-THF-CYCLO-LIGASE-RXN: 5-Formyltetrahydrofolate cyclo-ligase (ADP-forming) | a (6S)-5-formyltetrahydrofolate + ATP → a 5,10-methenyltetrahydrofolate + ADP + phosphate | cytosol | - | (PHATRDRAFT_32823) or (PHATRDRAFT_45875) | -
HOMOCYSMETB12-RXN: methionine synthase | a 5-methyltetrahydrofolate + L-homocysteine → L-methionine + a tetrahydrofolate | cytosol | - | (PHATRDRAFT_23399) or (PHATRDRAFT_28056) | -

Genes: PHATR_28181, PHATRDRAFT_4402, PHATRDRAFT_34672, PHATRDRAFT_49229, PHATRDRAFT_28431, PHATRDRAFT_30471, PHATRDRAFT_44610, PHATRDRAFT_32823, PHATRDRAFT_45875, PHATRDRAFT_12031, PHATRDRAFT_44906, PHATRDRAFT_32847, PHATRDRAFT_bd521, PHATR_13235, PHATRDRAFT_22187, PHATRDRAFT_56477, PHATRDRAFT_54015, PHATRDRAFT_8717, PHATR_18665, PHATRDRAFT_23399, PHATRDRAFT_28056, PHATRDRAFT_23623